Stanieria-Cyanosphaera (paromita98/RECONSTRUCTION-OF-GENOME-SCALE-METABOLIC-MODEL): phosphatidylcholine biosynthesis IV
Organism: Stanieria cyanosphaera
3 reactions.

reaction | equation | compartment | EC | gene rule | PMID
S-Adenosyl-L-methionine:ethanolamine-phosphate N-methyltransferase | S-Adenosyl-L-methionine + Phosphoethanolamine <=> H+ + S-Adenosyl-homocysteine + N-Methylethanolamine phosphate | cytosol | 2.1.1.103 | - | -
S-Adenosyl-L-methionine:phosphodimethylethanolamine N-methyltransferase | H+ + S-Adenosyl-homocysteine + Phosphocholine => S-Adenosyl-L-methionine + Phosphodimethylethanolamine | cytosol | 2.1.1.103 | - | -
S-Adenosyl-L-methionine:methylethanolamine phosphate N-methyltransferase | S-Adenosyl-L-methionine + N-Methylethanolamine phosphate => H+ + S-Adenosyl-homocysteine + Phosphodimethylethanolamine | cytosol | 2.1.1.103 | - | -